Nitrotoluene degradation in Thermoactinomyces vulgaris
Subsystem of 2026.10 (emmamglass/ProbioticsAndWomensHealth), a genome-scale metabolic model of Thermoactinomyces vulgaris. It holds 4 reactions and 2 genes.
The model file names no subsystems; reactions are grouped by the subsystem or pathway that their identifiers have in BiGG, VMH, KEGG or MetaCyc, so a group may be only a fragment of its pathway.
Identifiers like pbj:VN24_21995 are KEGG genes, often of other species, which seem to stand in for this genome's matching genes.

reaction | equation | compartment | EC | gene rule | PMID
acetyl-CoA:2,4-diamino-6-nitrotoluene N-acetyltransferase | 2,4-Diamino-6-nitrotoluene + Acetyl-CoA → 4-Acetamido-2-amino-6-nitrotoluene + CoA | cytosol | 2.3.1.5 | pbj:VN24_21995 | -
rxn07804 | Trinitrotoluene + 2 NADPH + 2 H+ ⇌ 4-Hydroxylamino-2,6-dinitrotoluene + H2O + 2 NADP | cytosol | 1.-.-.- | mpl:Mpal_1679 | -
rxn07807 | 2 NADH + 2 H+ + Trinitrotoluene ⇌ H2O + 2 NAD + 4-Hydroxylamino-2,6-dinitrotoluene | cytosol | 1.-.-.- | mpl:Mpal_1679 | -
rxn07832 | 2 NADH + 2 H+ + Trinitrotoluene ⇌ 2-Hydroxylamino-4,6-dinitrotoluene + H2O + 2 NAD | cytosol | 1.-.-.- | mpl:Mpal_1679 | -